Cardiolipin Biosynthesis CL(i-12:0/a-17:0/a-13:0/i-17:0)[rac] (SMP0367133)

Organism: Homo sapiens
Category: Metabolite Pathway / Metabolic

Description:
Cardiolipin (CL) is an important component of the inner mitochondrial membrane where it constitutes about 20% of the total lipid composition. It is essential for the optimal function of numerous enzymes that are involved in mitochondrial energy metabolism (Wikipedia). Cardiolipin biosynthesis occurs mainly in the mitochondria, but there also exists an alternative synthesis route for CDP-diacylglycerol that takes place in the endoplasmic reticulum. This second route may supplement this pathway. All membrane-localized enzymes are coloured dark green in the image. First, dihydroxyacetone phosphate (or glycerone phosphate) from glycolysis is used by the cytosolic enzyme glycerol-3-phosphate dehydrogenase [NAD(+)] to synthesize sn-glycerol 3-phosphate. Second, the mitochondrial outer membrane enzyme glycerol-3-phosphate acyltransferase esterifies an acyl-group to the sn-1 position of sn-glycerol 3-phosphate to form 1-acyl-sn-glycerol 3-phosphate (lysophosphatidic acid or LPA). Third, the enzyme 1-acyl-sn-glycerol-3-phosphate acyltransferase converts LPA into phosphatidic acid (PA or 1,2-diacyl-sn-glycerol 3-phosphate) by esterifying an acyl-group to the sn-2 position of the glycerol backbone. PA is then transferred to the inner mitochondrial membrane to continue cardiolipin synthesis. Fourth, magnesium-dependent phosphatidate cytidylyltransferase catalyzes the conversion of PA into CDP-diacylglycerol. Fifth, CDP-diacylglycerol--glycerol-3-phosphate 3-phosphatidyltransferase synthesizes phosphatidylglycerophosphate (PGP). Sixth, phosphatidylglycerophosphatase and protein-tyrosine phosphatase dephosphorylates PGP to form phosphatidylglycerol (PG). Last, cardiolipin synthase catalyzes the synthesis of cardiolipin by transferring a phosphatidyl group from a second CDP-diacylglycerol to PG. It requires a divalent metal cation cofactor.

Proteins:
Glycerol-3-phosphate dehydrogenase [NAD(+)], cytoplasmic (GPD1, P21695); 1-Acyl-sn-glycerol-3-phosphate acyltransferase epsilon (AGPAT5, Q9NUQ2); Phosphatidate cytidylyltransferase 2 (CDS2, O95674); CDP-diacylglycerol--glycerol-3-phosphate 3-phosphatidyltransferase, mitochondrial (PGS1, Q32NB8); Phosphatidylglycerophosphatase and protein-tyrosine phosphatase 1 (PTPMT1, Q8WUK0); Cardiolipin synthase (CRLS1, Q9UJA2); Glycerol-3-phosphate acyltransferase

Genes in the diagram:
GPAM

Metabolites:
Anteisoheptadecanoyl-CoA; CDP-DG(a-13:0/i-17:0); CDP-DG(i-12:0/a-17:0); Coenzyme A; Cytidine monophosphate; Cytidine triphosphate; Dihydroxyacetone phosphate; Glycerol 3-phosphate; Hydrogen Ion; Isododecanoyl-CoA; LysoPA(i-12:0/0:0); NAD; NADH; PA(i-12:0/a-17:0); PG(16:0/16:0); PGP(i-12:0/a-17:0); Phosphate; Pyrophosphate; Water

Reactions among these elements:
1. Dihydroxyacetone phosphate + NADH => Glycerol 3-phosphate + NAD; enzyme: Glycerol-3-phosphate dehydrogenase [NAD(+)], cytoplasmic (GPD1)
2. Isododecanoyl-CoA + Glycerol 3-phosphate => Coenzyme A + LysoPA(i-12:0/0:0); enzyme: Glycerol-3-phosphate acyltransferase (GPAM)
3. LysoPA(i-12:0/0:0) + Anteisoheptadecanoyl-CoA => PA(i-12:0/a-17:0) + Coenzyme A; enzyme: 1-Acyl-sn-glycerol-3-phosphate acyltransferase epsilon (AGPAT5)
4. Cytidine triphosphate + PA(i-12:0/a-17:0) => Pyrophosphate + CDP-DG(i-12:0/a-17:0); enzyme: Phosphatidate cytidylyltransferase 2 (CDS2)
5. CDP-DG(i-12:0/a-17:0) + Glycerol 3-phosphate => PGP(i-12:0/a-17:0) + Cytidine monophosphate; enzyme: CDP-diacylglycerol--glycerol-3-phosphate 3-phosphatidyltransferase, mitochondrial (PGS1)

References:
PMID 16678169, PMID 21173190, PMID 22409430, PMID 18238778, PMID 16460752, PMID 24549054, PMID 7772607, PMID 14702039, PMID 17974005